2016_03_22_sbml_test (marichards/methanococcus): Archaellin Synthesis
Organism: an organism or community that the file does not name
13 reactions and 14 genes.

1. UDP-N-acetyl-D-glucosamine:NAD+ 6-oxidoreductase, EC 1.1.1.136
   H2O + 2 NAD + UDP-N-acetylglucosamine <=> 3 H+ + 2 NADH + UDP-N-acetyl-D-glucosaminouronate  (cytosol)
   Genes: kb|g.575.peg.353

2. UDP-GlcNAcA:NAD+ oxidoreductase
   NAD + UDP-N-acetyl-D-glucosaminouronate <=> NADH + H2 + UDP-2-acetamido-2-deoxy-3-oxo-glucuronate[c0]  (cytosol)
   Genes: kb|g.575.peg.352

3. UDP-GlcNAC(3keto)A aminase
   L-Glutamate + UDP-2-acetamido-2-deoxy-3-oxo-glucuronate[c0] <=> 2-Oxoglutarate + UDP-2-acetamido-3-amino-2,3-dideoxy-glucuronate[c0]  (cytosol)
   Genes: kb|g.575.peg.351

4. UDP-GlcNAc(3NH2)A N-acetylase
   Acetyl-CoA + UDP-2-acetamido-3-amino-2,3-dideoxy-glucuronate[c0] <=> H+ + CoA + UDP-2,3-diacetamido-2,3-dideoxy-glucuronate[c0]  (cytosol)
   Genes: kb|g.575.peg.350

5. UDP-GlcNAc(3NAc)A epimerase
   UDP-2,3-diacetamido-2,3-dideoxy-glucuronate[c0] <=> UDP-2,3-diacetamido-2,3-dideoxy-mannuronate[c0]  (cytosol)
   Genes: kb|g.575.peg.357

6. UDP-ManNAcA aminotransferase
   H2O + L-Glutamine + UDP-2,3-diacetamido-2,3-dideoxy-mannuronate[c0] <=> L-Glutamate + UDP-3-acetamido-2,3-diaminomannuronate[c0]  (cytosol)
   Genes: kb|g.575.peg.1081 and kb|g.575.peg.1082 and kb|g.575.peg.1083

7. ManNAc3NAmA glycosyltransferase
   UDP-3-acetamido-2,3-diaminomannuronate[c0] + Lipid_disaccharide[c0] <=> Lipid_trisaccharide[c0]  (cytosol)
   Genes: kb|g.575.peg.1080

8. NDP-2-acetamino-2,4-dideoxy-5-O-methyl-hexos-5-ulo-1,5-pyranose glycosyltransferase
   NDP-2-acetamino-2,4-dideoxy-5-O-methyl-hexos-5-ulo-1,5-pyranose[c0] + Lipid_trisaccharide[c0] <=> Lipid_tetrasaccharide[c0]  (cytosol)
   Genes: kb|g.575.peg.1088

9. Tetrasaccharide oligosaccharyltransferase
   L-Threonine + Lipid_tetrasaccharide[c0] <=> Lipid tetrasaccharide Thr[c0]  (cytosol)
   Genes: kb|g.575.peg.1084

10. GlcNAc3NAcA glycosyltransferase
   UDP-2,3-diacetamido-2,3-dideoxy-glucuronate[c0] + Lipid_monosaccharide[c0] <=> Lipid_disaccharide[c0]  (cytosol)
   Genes: kb|g.575.peg.1079

11. NDP-2-acetamino-2,4-dideoxy-5-O-methyl-hexos-5-ulo-1,5-pyranose methyltransferase
   NDP-2-acetamino-2,4-dideoxy-5-O-methyl-hexos-5-ulo-1,5-pyranose[c0] <=> NDP-(5S)-2-acetamido-2,4-dideoxy-5-O-methyl-alpha-L-erythro-hexos-5-ulo-1,5-pyranose[c0]  (cytosol)
   Genes: kb|g.575.peg.1085

12. Tetrasaccharide oligosaccharyltransferase
   Lipid tetrasaccharide Thr[e0] + Flagellin[e0] <=> Archaellin[e0]  (extracellular)
   Genes: kb|g.575.peg.1424

13. GalNAc glycosyltransferase
   UDP-N-acetyl-D-galactosamine + Membrane_lipid[c0] <=> Lipid_monosaccharide[c0]  (cytosol)